pcSecPichia (edkerk/pcSecYeastSpecies): Reactions with no subsystem (part 54 of 128)
Organism: Komagataella phaffii GS115
18061 reactions and 849 genes.

9001. r_PAS_chr2-1_0633_SP_degradation
   19 H2O + 19 ATP + PAS_chr2-1_0633_sp → 19 H+ + 19 Phosphate + 19 ADP + L-Methionine + 2 L-Serine + L-Alanine + 2 L-Phenylalanine + L-Lysine + L-Tyrosine + L-Cysteine + 3 L-Leucine + L-Valine + 2 L-Isoleucine  (cytoplasm)

9002. r_PAS_chr2-1_0636_SP_degradation
   27 H2O + 27 ATP + PAS_chr2-1_0636_sp → 27 H+ + 27 Phosphate + L-Glutamate + 27 ADP + L-Methionine + 3 L-Serine + 3 L-Alanine + L-Asparagine + 2 L-Phenylalanine + 4 L-Leucine + 3 L-Valine + 3 L-Isoleucine  (cytoplasm)

9003. r_PAS_chr2-1_0699_SP_degradation
   27 H2O + 27 ATP + PAS_chr2-1_0699_sp → 27 H+ + 27 Phosphate + 2 L-Glutamine + 2 L-Glutamate + 27 ADP + L-Methionine + 5 L-Serine + L-Alanine + L-Aspartate + Glycine + L-Asparagine + L-Lysine + 2 L-Leucine + L-Histidine + L-Valine + 2 L-Proline  (cytoplasm)

9004. r_PAS_chr2-1_0772_SP_degradation
   29 H2O + 29 ATP + PAS_chr2-1_0772_sp → 29 H+ + 29 Phosphate + 29 ADP + L-Methionine + 2 L-Serine + 2 L-Alanine + L-Aspartate + 2 Glycine + L-Arginine + 4 L-Phenylalanine + L-Lysine + L-Threonine + L-Cysteine + 4 L-Leucine + L-Histidine + L-Proline + L-Isoleucine  (cytoplasm)

9005. r_PAS_chr2-2_0114_SP_degradation
   26 H2O + 26 ATP + PAS_chr2-2_0114_sp → 26 H+ + 26 Phosphate + L-Glutamine + 26 ADP + L-Methionine + 2 L-Alanine + Glycine + L-Asparagine + L-Arginine + 2 L-Phenylalanine + L-Lysine + 2 L-Cysteine + 3 L-Leucine + L-Valine + 4 L-Isoleucine  (cytoplasm)

9006. r_PAS_chr2-2_0185_SP_degradation
   27 H2O + 27 ATP + PAS_chr2-2_0185_sp → 27 H+ + 27 Phosphate + 2 L-Glutamine + 2 L-Glutamate + 27 ADP + L-Methionine + 3 L-Serine + 2 L-Aspartate + Glycine + 2 L-Arginine + L-Phenylalanine + L-Lysine + L-Tyrosine + 4 L-Leucine + L-Proline  (cytoplasm)

9007. r_PAS_chr2-2_0427_SP_degradation
   29 H2O + 29 ATP + PAS_chr2-2_0427_sp → 29 H+ + 29 Phosphate + L-Glutamate + 29 ADP + 2 L-Methionine + L-Serine + 3 L-Alanine + L-Aspartate + L-Arginine + 3 L-Phenylalanine + L-Threonine + 6 L-Leucine + 2 L-Proline + 2 L-Isoleucine  (cytoplasm)

9008. r_PAS_chr2-2_0445_subunit_degradation
   439 H2O + 439 ATP + PAS_chr2-2_0445_subunit → 439 H+ + 439 Phosphate + 17 L-Glutamine + 35 L-Glutamate + 439 ADP + 10 L-Methionine + 24 L-Serine + 30 L-Alanine + 24 L-Aspartate + 17 Glycine + 23 L-Asparagine + 13 L-Arginine + 15 L-Phenylalanine + 20 L-Lysine + 4 L-Tyrosine + 18 L-Threonine + 2 L-Cysteine + 24 L-Leucine + L-Histidine + 25 L-Valine + 18 L-Proline + 19 L-Isoleucine  (cytoplasm)

9009. r_PAS_chr3_0338_SP_degradation
   27 H2O + 27 ATP + PAS_chr3_0338_sp → 27 H+ + 27 Phosphate + 27 ADP + L-Methionine + L-Serine + 3 L-Alanine + L-Asparagine + L-Arginine + 3 L-Phenylalanine + L-Lysine + 3 L-Threonine + 3 L-Leucine + L-Valine + 3 L-Isoleucine  (cytoplasm)

9010. r_PAS_chr3_0343_SP_degradation
   32 H2O + 32 ATP + PAS_chr3_0343_sp → 32 H+ + 32 Phosphate + 32 ADP + 2 L-Methionine + 3 L-Serine + L-Alanine + L-Aspartate + L-Asparagine + L-Arginine + L-Phenylalanine + 2 L-Lysine + 7 L-Leucine + 3 L-Valine + L-Proline + 2 L-Isoleucine  (cytoplasm)

9011. r_PAS_chr3_0370_SP_degradation
   27 H2O + 27 ATP + PAS_chr3_0370_sp → 27 H+ + 27 Phosphate + L-Glutamine + 27 ADP + L-Methionine + Glycine + 3 L-Arginine + L-Tryptophan + L-Phenylalanine + 2 L-Lysine + 5 L-Leucine + 4 L-Valine + 2 L-Isoleucine  (cytoplasm)

9012. r_PAS_chr3_0475_SP_degradation
   27 H2O + 27 ATP + PAS_chr3_0475_sp → 27 H+ + 27 Phosphate + 6 L-Glutamate + 27 ADP + L-Methionine + 4 L-Serine + 2 L-Arginine + L-Lysine + L-Threonine + 2 L-Leucine + 3 L-Proline + L-Isoleucine  (cytoplasm)

9013. r_PAS_chr3_0483_SP_degradation
   27 H2O + 27 ATP + PAS_chr3_0483_sp → 27 H+ + 27 Phosphate + L-Glutamine + 27 ADP + L-Methionine + L-Serine + 2 L-Alanine + 2 L-Asparagine + 2 L-Arginine + L-Tryptophan + L-Phenylalanine + L-Lysine + 2 L-Threonine + 3 L-Leucine + L-Valine + 3 L-Isoleucine  (cytoplasm)

9014. r_PAS_chr3_0515_SP_degradation
   27 H2O + 27 ATP + PAS_chr3_0515_sp → 27 H+ + 27 Phosphate + L-Glutamine + 27 ADP + 2 L-Methionine + 2 L-Serine + L-Alanine + L-Aspartate + Glycine + L-Asparagine + 2 L-Arginine + L-Phenylalanine + 2 L-Lysine + L-Threonine + 2 L-Leucine + L-Valine + L-Proline + 2 L-Isoleucine  (cytoplasm)

9015. r_PAS_chr3_0538_subunit_degradation
   1444 H2O + 1444 ATP + PAS_chr3_0538_subunit → 1444 H+ + 1444 Phosphate + 36 L-Glutamine + 66 L-Glutamate + 1444 ADP + 18 L-Methionine + 70 L-Serine + 69 L-Alanine + 53 L-Aspartate + 47 Glycine + 50 L-Asparagine + 56 L-Arginine + 11 L-Tryptophan + 77 L-Phenylalanine + 38 L-Lysine + 37 L-Tyrosine + 56 L-Threonine + 21 L-Cysteine + 144 L-Leucine + 27 L-Histidine + 73 L-Valine + 70 L-Proline + 93 L-Isoleucine  (cytoplasm)

9016. r_PAS_chr3_0685_SP_degradation
   26 H2O + 26 ATP + PAS_chr3_0685_sp → 26 H+ + 26 Phosphate + L-Glutamine + 26 ADP + L-Methionine + 2 L-Serine + L-Alanine + 2 Glycine + 2 L-Phenylalanine + L-Lysine + L-Threonine + L-Cysteine + 4 L-Leucine + 2 L-Valine + 2 L-Isoleucine  (cytoplasm)

9017. r_PAS_chr3_0787_SP_degradation
   27 H2O + 27 ATP + PAS_chr3_0787_sp → 27 H+ + 27 Phosphate + 27 ADP + 2 L-Methionine + 2 L-Serine + 2 L-Alanine + L-Asparagine + L-Arginine + 2 L-Phenylalanine + 3 L-Lysine + L-Cysteine + 4 L-Leucine + 2 L-Valine + L-Proline  (cytoplasm)

9018. r_PAS_chr3_1018_SP_degradation
   19 H2O + 19 ATP + PAS_chr3_1018_sp → 19 H+ + 19 Phosphate + 19 ADP + L-Methionine + 2 L-Alanine + 2 L-Phenylalanine + L-Tyrosine + L-Threonine + 3 L-Cysteine + 3 L-Leucine + 2 L-Isoleucine  (cytoplasm)

9019. r_PAS_chr3_1167_subunit_degradation
   263 H2O + 263 ATP + PAS_chr3_1167_subunit → 263 H+ + 263 Phosphate + 12 L-Glutamine + 11 L-Glutamate + 263 ADP + 5 L-Methionine + 17 L-Serine + 12 L-Alanine + 15 L-Aspartate + 16 Glycine + 11 L-Asparagine + 8 L-Arginine + 2 L-Tryptophan + 8 L-Phenylalanine + 13 L-Lysine + 9 L-Tyrosine + 14 L-Threonine + 3 L-Cysteine + 17 L-Leucine + L-Histidine + 13 L-Valine + L-Proline + 16 L-Isoleucine  (cytoplasm)

9020. r_PAS_chr3_1229_subunit_degradation
   1167 H2O + 1167 ATP + PAS_chr3_1229_subunit → 1167 H+ + 1167 Phosphate + 46 L-Glutamine + 57 L-Glutamate + 1167 ADP + 14 L-Methionine + 70 L-Serine + 26 L-Alanine + 71 L-Aspartate + 26 Glycine + 69 L-Asparagine + 35 L-Arginine + 7 L-Tryptophan + 44 L-Phenylalanine + 64 L-Lysine + 38 L-Tyrosine + 44 L-Threonine + 9 L-Cysteine + 127 L-Leucine + 22 L-Histidine + 46 L-Valine + 20 L-Proline + 64 L-Isoleucine  (cytoplasm)

9021. r_PAS_chr3_1259_SP_degradation
   27 H2O + 27 ATP + PAS_chr3_1259_sp → 27 H+ + 27 Phosphate + 2 L-Glutamate + 27 ADP + L-Methionine + 3 L-Serine + L-Aspartate + Glycine + 2 L-Asparagine + L-Tyrosine + L-Threonine + 2 L-Cysteine + 4 L-Leucine + 2 L-Valine + L-Isoleucine  (cytoplasm)

9022. r_PAS_chr4_0103_SP_degradation
   27 H2O + 27 ATP + PAS_chr4_0103_sp → 27 H+ + 27 Phosphate + 2 L-Glutamine + 27 ADP + L-Methionine + L-Serine + 2 L-Asparagine + 2 L-Arginine + L-Phenylalanine + 2 L-Lysine + 2 L-Leucine + 2 L-Histidine + 2 L-Valine + 2 L-Proline + 2 L-Isoleucine  (cytoplasm)

9023. r_PAS_chr4_0156_SP_degradation
   27 H2O + 27 ATP + PAS_chr4_0156_sp → 27 H+ + 27 Phosphate + 27 ADP + L-Methionine + 3 L-Serine + 2 L-Alanine + Glycine + L-Arginine + L-Tryptophan + 2 L-Phenylalanine + 2 L-Tyrosine + L-Threonine + 3 L-Leucine + L-Valine + 3 L-Isoleucine  (cytoplasm)

9024. r_PAS_chr4_0261_SP_degradation
   20 H2O + 20 ATP + PAS_chr4_0261_sp → 20 H+ + 20 Phosphate + 20 ADP + L-Methionine + 2 L-Alanine + Glycine + L-Lysine + L-Tyrosine + 2 L-Cysteine + 4 L-Leucine + L-Valine + 3 L-Isoleucine  (cytoplasm)

9025. r_PAS_chr4_0395_SP_degradation
   27 H2O + 27 ATP + PAS_chr4_0395_sp → 27 H+ + 27 Phosphate + 3 L-Glutamate + 27 ADP + L-Methionine + L-Serine + 2 L-Alanine + 2 L-Aspartate + L-Arginine + L-Tryptophan + L-Phenylalanine + 3 L-Tyrosine + 2 L-Threonine + 2 L-Valine + L-Proline + L-Isoleucine  (cytoplasm)

9026. r_PAS_chr4_0403_SP_degradation
   27 H2O + 27 ATP + PAS_chr4_0403_sp → 27 H+ + 27 Phosphate + L-Glutamine + 27 ADP + L-Methionine + L-Serine + 2 L-Alanine + L-Aspartate + L-Asparagine + L-Arginine + L-Phenylalanine + 2 L-Threonine + 5 L-Leucine + L-Valine + L-Proline + 3 L-Isoleucine  (cytoplasm)

9027. r_PAS_chr4_0606_SP_degradation
   27 H2O + 27 ATP + PAS_chr4_0606_sp → 27 H+ + 27 Phosphate + 27 ADP + 2 L-Methionine + L-Alanine + L-Aspartate + 2 Glycine + L-Phenylalanine + 3 L-Lysine + 3 L-Tyrosine + 3 L-Threonine + L-Leucine + L-Valine + 2 L-Proline + L-Isoleucine  (cytoplasm)

9028. r_PAS_chr4_0775_SP_degradation
   27 H2O + 27 ATP + PAS_chr4_0775_sp → 27 H+ + 27 Phosphate + 27 ADP + L-Methionine + 2 L-Serine + L-Aspartate + Glycine + L-Asparagine + L-Arginine + L-Phenylalanine + 4 L-Leucine + 2 L-Histidine + 7 L-Isoleucine  (cytoplasm)

9029. r_PAS_chr4_0844_SP_degradation
   28 H2O + 28 ATP + PAS_chr4_0844_sp → 28 H+ + 28 Phosphate + 2 L-Glutamine + 28 ADP + L-Methionine + 2 L-Serine + 4 L-Alanine + 2 L-Asparagine + L-Tryptophan + L-Phenylalanine + L-Lysine + 2 L-Threonine + 3 L-Leucine + L-Valine + 2 L-Isoleucine  (cytoplasm)

9030. PAS_c121_0005 folding into n (PAS_c121_0005_folding_n)
   PAS_c121_0005_peptide → PAS_c121_0005_folding  (nucleus)

9031. PAS_c121_0005 Misfolding (PAS_c121_0005_misfold_n)
   PAS_c121_0005_folding → PAS_c121_0005_misfolding  (nucleus)

9032. PAS_c121_0005 Misfolding (PAS_c121_0005_degradation_misfolding_n)
   PAS_c121_0005_misfolding → PAS_c121_0005_subunit  (nucleus)

9033. PAS_chr1-1_0004 folding into n (PAS_chr1-1_0004_folding_n)
   PAS_chr1-1_0004_peptide → PAS_chr1-1_0004_folding  (nucleus)

9034. PAS_chr1-1_0004 Misfolding (PAS_chr1-1_0004_misfold_n)
   PAS_chr1-1_0004_folding → PAS_chr1-1_0004_misfolding  (nucleus)

9035. PAS_chr1-1_0004 Misfolding (PAS_chr1-1_0004_degradation_misfolding_n)
   PAS_chr1-1_0004_misfolding → PAS_chr1-1_0004_subunit  (nucleus)

9036. PAS_chr1-1_0022 folding into n (PAS_chr1-1_0022_folding_n)
   PAS_chr1-1_0022_peptide → PAS_chr1-1_0022_folding  (nucleus)

9037. PAS_chr1-1_0022 Misfolding (PAS_chr1-1_0022_misfold_n)
   PAS_chr1-1_0022_folding → PAS_chr1-1_0022_misfolding  (nucleus)

9038. PAS_chr1-1_0022 Misfolding (PAS_chr1-1_0022_degradation_misfolding_n)
   PAS_chr1-1_0022_misfolding → PAS_chr1-1_0022_subunit  (nucleus)

9039. PAS_chr1-1_0046 folding into n (PAS_chr1-1_0046_folding_n)
   PAS_chr1-1_0046_peptide → PAS_chr1-1_0046_folding  (nucleus)

9040. PAS_chr1-1_0046 Misfolding (PAS_chr1-1_0046_misfold_n)
   PAS_chr1-1_0046_folding → PAS_chr1-1_0046_misfolding  (nucleus)

9041. PAS_chr1-1_0046 Misfolding (PAS_chr1-1_0046_degradation_misfolding_n)
   PAS_chr1-1_0046_misfolding → PAS_chr1-1_0046_subunit  (nucleus)

9042. PAS_chr1-1_0058 folding into n (PAS_chr1-1_0058_folding_n)
   PAS_chr1-1_0058_peptide → PAS_chr1-1_0058_folding  (nucleus)

9043. PAS_chr1-1_0058 Misfolding (PAS_chr1-1_0058_misfold_n)
   PAS_chr1-1_0058_folding → PAS_chr1-1_0058_misfolding  (nucleus)

9044. PAS_chr1-1_0058 Misfolding (PAS_chr1-1_0058_degradation_misfolding_n)
   PAS_chr1-1_0058_misfolding → PAS_chr1-1_0058_subunit  (nucleus)

9045. PAS_chr1-1_0061 folding into n (PAS_chr1-1_0061_folding_n)
   PAS_chr1-1_0061_peptide → PAS_chr1-1_0061_folding  (nucleus)

9046. PAS_chr1-1_0061 Misfolding (PAS_chr1-1_0061_misfold_n)
   PAS_chr1-1_0061_folding → PAS_chr1-1_0061_misfolding  (nucleus)

9047. PAS_chr1-1_0061 Misfolding (PAS_chr1-1_0061_degradation_misfolding_n)
   PAS_chr1-1_0061_misfolding → PAS_chr1-1_0061_subunit  (nucleus)

9048. PAS_chr1-1_0065 folding into n (PAS_chr1-1_0065_folding_n)
   PAS_chr1-1_0065_peptide → PAS_chr1-1_0065_folding  (nucleus)

9049. PAS_chr1-1_0065 Misfolding (PAS_chr1-1_0065_misfold_n)
   PAS_chr1-1_0065_folding → PAS_chr1-1_0065_misfolding  (nucleus)

9050. PAS_chr1-1_0065 Misfolding (PAS_chr1-1_0065_degradation_misfolding_n)
   PAS_chr1-1_0065_misfolding → PAS_chr1-1_0065_subunit  (nucleus)

9051. PAS_chr1-1_0088 folding into n (PAS_chr1-1_0088_folding_n)
   PAS_chr1-1_0088_peptide → PAS_chr1-1_0088_folding  (nucleus)

9052. PAS_chr1-1_0088 Misfolding (PAS_chr1-1_0088_misfold_n)
   PAS_chr1-1_0088_folding → PAS_chr1-1_0088_misfolding  (nucleus)

9053. PAS_chr1-1_0088 Misfolding (PAS_chr1-1_0088_degradation_misfolding_n)
   PAS_chr1-1_0088_misfolding → PAS_chr1-1_0088_subunit  (nucleus)

9054. PAS_chr1-1_0179 folding into n (PAS_chr1-1_0179_folding_n)
   PAS_chr1-1_0179_peptide → PAS_chr1-1_0179_folding  (nucleus)

9055. PAS_chr1-1_0179 Misfolding (PAS_chr1-1_0179_misfold_n)
   PAS_chr1-1_0179_folding → PAS_chr1-1_0179_misfolding  (nucleus)

9056. PAS_chr1-1_0179 Misfolding (PAS_chr1-1_0179_degradation_misfolding_n)
   PAS_chr1-1_0179_misfolding → PAS_chr1-1_0179_subunit  (nucleus)

9057. PAS_chr1-1_0187 folding into n (PAS_chr1-1_0187_folding_n)
   PAS_chr1-1_0187_peptide → PAS_chr1-1_0187_folding  (nucleus)

9058. PAS_chr1-1_0187 Misfolding (PAS_chr1-1_0187_misfold_n)
   PAS_chr1-1_0187_folding → PAS_chr1-1_0187_misfolding  (nucleus)

9059. PAS_chr1-1_0187 Misfolding (PAS_chr1-1_0187_degradation_misfolding_n)
   PAS_chr1-1_0187_misfolding → PAS_chr1-1_0187_subunit  (nucleus)

9060. PAS_chr1-1_0291 folding into n (PAS_chr1-1_0291_folding_n)
   PAS_chr1-1_0291_peptide → PAS_chr1-1_0291_folding  (nucleus)

9061. PAS_chr1-1_0291 Misfolding (PAS_chr1-1_0291_misfold_n)
   PAS_chr1-1_0291_folding → PAS_chr1-1_0291_misfolding  (nucleus)

9062. PAS_chr1-1_0291 Misfolding (PAS_chr1-1_0291_degradation_misfolding_n)
   PAS_chr1-1_0291_misfolding → PAS_chr1-1_0291_subunit  (nucleus)

9063. PAS_chr1-1_0292 folding into n (PAS_chr1-1_0292_folding_n)
   PAS_chr1-1_0292_peptide → PAS_chr1-1_0292_folding  (nucleus)

9064. PAS_chr1-1_0292 Misfolding (PAS_chr1-1_0292_misfold_n)
   PAS_chr1-1_0292_folding → PAS_chr1-1_0292_misfolding  (nucleus)

9065. PAS_chr1-1_0292 Misfolding (PAS_chr1-1_0292_degradation_misfolding_n)
   PAS_chr1-1_0292_misfolding → PAS_chr1-1_0292_subunit  (nucleus)

9066. PAS_chr1-1_0331 folding into n (PAS_chr1-1_0331_folding_n)
   PAS_chr1-1_0331_peptide → PAS_chr1-1_0331_folding  (nucleus)

9067. PAS_chr1-1_0331 Misfolding (PAS_chr1-1_0331_misfold_n)
   PAS_chr1-1_0331_folding → PAS_chr1-1_0331_misfolding  (nucleus)

9068. PAS_chr1-1_0331 Misfolding (PAS_chr1-1_0331_degradation_misfolding_n)
   PAS_chr1-1_0331_misfolding → PAS_chr1-1_0331_subunit  (nucleus)

9069. PAS_chr1-1_0335 folding into n (PAS_chr1-1_0335_folding_n)
   PAS_chr1-1_0335_peptide → PAS_chr1-1_0335_folding  (nucleus)

9070. PAS_chr1-1_0335 Misfolding (PAS_chr1-1_0335_misfold_n)
   PAS_chr1-1_0335_folding → PAS_chr1-1_0335_misfolding  (nucleus)

9071. PAS_chr1-1_0335 Misfolding (PAS_chr1-1_0335_degradation_misfolding_n)
   PAS_chr1-1_0335_misfolding → PAS_chr1-1_0335_subunit  (nucleus)

9072. PAS_chr1-1_0349 folding into n (PAS_chr1-1_0349_folding_n)
   PAS_chr1-1_0349_peptide → PAS_chr1-1_0349_folding  (nucleus)

9073. PAS_chr1-1_0349 Misfolding (PAS_chr1-1_0349_misfold_n)
   PAS_chr1-1_0349_folding → PAS_chr1-1_0349_misfolding  (nucleus)

9074. PAS_chr1-1_0349 Misfolding (PAS_chr1-1_0349_degradation_misfolding_n)
   PAS_chr1-1_0349_misfolding → PAS_chr1-1_0349_subunit  (nucleus)

9075. PAS_chr1-1_0377 folding into n (PAS_chr1-1_0377_folding_n)
   PAS_chr1-1_0377_peptide → PAS_chr1-1_0377_folding  (nucleus)

9076. PAS_chr1-1_0377 Misfolding (PAS_chr1-1_0377_misfold_n)
   PAS_chr1-1_0377_folding → PAS_chr1-1_0377_misfolding  (nucleus)

9077. PAS_chr1-1_0377 Misfolding (PAS_chr1-1_0377_degradation_misfolding_n)
   PAS_chr1-1_0377_misfolding → PAS_chr1-1_0377_subunit  (nucleus)

9078. PAS_chr1-1_0414 folding into n (PAS_chr1-1_0414_folding_n)
   PAS_chr1-1_0414_peptide → PAS_chr1-1_0414_folding  (nucleus)

9079. PAS_chr1-1_0414 Misfolding (PAS_chr1-1_0414_misfold_n)
   PAS_chr1-1_0414_folding → PAS_chr1-1_0414_misfolding  (nucleus)

9080. PAS_chr1-1_0414 Misfolding (PAS_chr1-1_0414_degradation_misfolding_n)
   PAS_chr1-1_0414_misfolding → PAS_chr1-1_0414_subunit  (nucleus)

9081. PAS_chr1-1_0443 folding into n (PAS_chr1-1_0443_folding_n)
   PAS_chr1-1_0443_peptide → PAS_chr1-1_0443_folding  (nucleus)

9082. PAS_chr1-1_0443 Misfolding (PAS_chr1-1_0443_misfold_n)
   PAS_chr1-1_0443_folding → PAS_chr1-1_0443_misfolding  (nucleus)

9083. PAS_chr1-1_0443 Misfolding (PAS_chr1-1_0443_degradation_misfolding_n)
   PAS_chr1-1_0443_misfolding → PAS_chr1-1_0443_subunit  (nucleus)

9084. PAS_chr1-3_0056 folding into n (PAS_chr1-3_0056_folding_n)
   PAS_chr1-3_0056_peptide → PAS_chr1-3_0056_folding  (nucleus)

9085. PAS_chr1-3_0056 Misfolding (PAS_chr1-3_0056_misfold_n)
   PAS_chr1-3_0056_folding → PAS_chr1-3_0056_misfolding  (nucleus)

9086. PAS_chr1-3_0056 Misfolding (PAS_chr1-3_0056_degradation_misfolding_n)
   PAS_chr1-3_0056_misfolding → PAS_chr1-3_0056_subunit  (nucleus)

9087. PAS_chr1-3_0110 folding into n (PAS_chr1-3_0110_folding_n)
   PAS_chr1-3_0110_peptide → PAS_chr1-3_0110_folding  (nucleus)

9088. PAS_chr1-3_0110 Misfolding (PAS_chr1-3_0110_misfold_n)
   PAS_chr1-3_0110_folding → PAS_chr1-3_0110_misfolding  (nucleus)

9089. PAS_chr1-3_0110 Misfolding (PAS_chr1-3_0110_degradation_misfolding_n)
   PAS_chr1-3_0110_misfolding → PAS_chr1-3_0110_subunit  (nucleus)

9090. PAS_chr1-3_0112 folding into n (PAS_chr1-3_0112_folding_n)
   PAS_chr1-3_0112_peptide → PAS_chr1-3_0112_folding  (nucleus)

9091. PAS_chr1-3_0112 Misfolding (PAS_chr1-3_0112_misfold_n)
   PAS_chr1-3_0112_folding → PAS_chr1-3_0112_misfolding  (nucleus)

9092. PAS_chr1-3_0112 Misfolding (PAS_chr1-3_0112_degradation_misfolding_n)
   PAS_chr1-3_0112_misfolding → PAS_chr1-3_0112_subunit  (nucleus)

9093. PAS_chr1-3_0123 folding into n (PAS_chr1-3_0123_folding_n)
   PAS_chr1-3_0123_peptide → PAS_chr1-3_0123_folding  (nucleus)

9094. PAS_chr1-3_0123 Misfolding (PAS_chr1-3_0123_misfold_n)
   PAS_chr1-3_0123_folding → PAS_chr1-3_0123_misfolding  (nucleus)

9095. PAS_chr1-3_0123 Misfolding (PAS_chr1-3_0123_degradation_misfolding_n)
   PAS_chr1-3_0123_misfolding → PAS_chr1-3_0123_subunit  (nucleus)

9096. PAS_chr1-3_0188 folding into n (PAS_chr1-3_0188_folding_n)
   PAS_chr1-3_0188_peptide → PAS_chr1-3_0188_folding  (nucleus)

9097. PAS_chr1-3_0188 Misfolding (PAS_chr1-3_0188_misfold_n)
   PAS_chr1-3_0188_folding → PAS_chr1-3_0188_misfolding  (nucleus)

9098. PAS_chr1-3_0188 Misfolding (PAS_chr1-3_0188_degradation_misfolding_n)
   PAS_chr1-3_0188_misfolding → PAS_chr1-3_0188_subunit  (nucleus)

9099. PAS_chr1-3_0228 folding into n (PAS_chr1-3_0228_folding_n)
   PAS_chr1-3_0228_peptide → PAS_chr1-3_0228_folding  (nucleus)

9100. PAS_chr1-3_0228 Misfolding (PAS_chr1-3_0228_misfold_n)
   PAS_chr1-3_0228_folding → PAS_chr1-3_0228_misfolding  (nucleus)

9101. PAS_chr1-3_0228 Misfolding (PAS_chr1-3_0228_degradation_misfolding_n)
   PAS_chr1-3_0228_misfolding → PAS_chr1-3_0228_subunit  (nucleus)

9102. PAS_chr1-3_0272 folding into n (PAS_chr1-3_0272_folding_n)
   PAS_chr1-3_0272_peptide → PAS_chr1-3_0272_folding  (nucleus)

9103. PAS_chr1-3_0272 Misfolding (PAS_chr1-3_0272_misfold_n)
   PAS_chr1-3_0272_folding → PAS_chr1-3_0272_misfolding  (nucleus)

9104. PAS_chr1-3_0272 Misfolding (PAS_chr1-3_0272_degradation_misfolding_n)
   PAS_chr1-3_0272_misfolding → PAS_chr1-3_0272_subunit  (nucleus)

9105. PAS_chr1-4_0211 folding into n (PAS_chr1-4_0211_folding_n)
   PAS_chr1-4_0211_peptide → PAS_chr1-4_0211_folding  (nucleus)

9106. PAS_chr1-4_0211 Misfolding (PAS_chr1-4_0211_misfold_n)
   PAS_chr1-4_0211_folding → PAS_chr1-4_0211_misfolding  (nucleus)

9107. PAS_chr1-4_0211 Misfolding (PAS_chr1-4_0211_degradation_misfolding_n)
   PAS_chr1-4_0211_misfolding → PAS_chr1-4_0211_subunit  (nucleus)

9108. PAS_chr1-4_0276 folding into n (PAS_chr1-4_0276_folding_n)
   PAS_chr1-4_0276_peptide → PAS_chr1-4_0276_folding  (nucleus)

9109. PAS_chr1-4_0276 Misfolding (PAS_chr1-4_0276_misfold_n)
   PAS_chr1-4_0276_folding → PAS_chr1-4_0276_misfolding  (nucleus)

9110. PAS_chr1-4_0276 Misfolding (PAS_chr1-4_0276_degradation_misfolding_n)
   PAS_chr1-4_0276_misfolding → PAS_chr1-4_0276_subunit  (nucleus)

9111. PAS_chr1-4_0277 folding into n (PAS_chr1-4_0277_folding_n)
   PAS_chr1-4_0277_peptide → PAS_chr1-4_0277_folding  (nucleus)

9112. PAS_chr1-4_0277 Misfolding (PAS_chr1-4_0277_misfold_n)
   PAS_chr1-4_0277_folding → PAS_chr1-4_0277_misfolding  (nucleus)

9113. PAS_chr1-4_0277 Misfolding (PAS_chr1-4_0277_degradation_misfolding_n)
   PAS_chr1-4_0277_misfolding → PAS_chr1-4_0277_subunit  (nucleus)

9114. PAS_chr1-4_0285 folding into n (PAS_chr1-4_0285_folding_n)
   PAS_chr1-4_0285_peptide → PAS_chr1-4_0285_folding  (nucleus)

9115. PAS_chr1-4_0285 Misfolding (PAS_chr1-4_0285_misfold_n)
   PAS_chr1-4_0285_folding → PAS_chr1-4_0285_misfolding  (nucleus)

9116. PAS_chr1-4_0285 Misfolding (PAS_chr1-4_0285_degradation_misfolding_n)
   PAS_chr1-4_0285_misfolding → PAS_chr1-4_0285_subunit  (nucleus)

9117. PAS_chr1-4_0311 folding into n (PAS_chr1-4_0311_folding_n)
   PAS_chr1-4_0311_peptide → PAS_chr1-4_0311_folding  (nucleus)

9118. PAS_chr1-4_0311 Misfolding (PAS_chr1-4_0311_misfold_n)
   PAS_chr1-4_0311_folding → PAS_chr1-4_0311_misfolding  (nucleus)

9119. PAS_chr1-4_0311 Misfolding (PAS_chr1-4_0311_degradation_misfolding_n)
   PAS_chr1-4_0311_misfolding → PAS_chr1-4_0311_subunit  (nucleus)

9120. PAS_chr1-4_0319 folding into n (PAS_chr1-4_0319_folding_n)
   PAS_chr1-4_0319_peptide → PAS_chr1-4_0319_folding  (nucleus)

9121. PAS_chr1-4_0319 Misfolding (PAS_chr1-4_0319_misfold_n)
   PAS_chr1-4_0319_folding → PAS_chr1-4_0319_misfolding  (nucleus)

9122. PAS_chr1-4_0319 Misfolding (PAS_chr1-4_0319_degradation_misfolding_n)
   PAS_chr1-4_0319_misfolding → PAS_chr1-4_0319_subunit  (nucleus)

9123. PAS_chr1-4_0356 folding into n (PAS_chr1-4_0356_folding_n)
   PAS_chr1-4_0356_peptide → PAS_chr1-4_0356_folding  (nucleus)

9124. PAS_chr1-4_0356 Misfolding (PAS_chr1-4_0356_misfold_n)
   PAS_chr1-4_0356_folding → PAS_chr1-4_0356_misfolding  (nucleus)

9125. PAS_chr1-4_0356 Misfolding (PAS_chr1-4_0356_degradation_misfolding_n)
   PAS_chr1-4_0356_misfolding → PAS_chr1-4_0356_subunit  (nucleus)

9126. PAS_chr1-4_0403 folding into n (PAS_chr1-4_0403_folding_n)
   PAS_chr1-4_0403_peptide → PAS_chr1-4_0403_folding  (nucleus)

9127. PAS_chr1-4_0403 Misfolding (PAS_chr1-4_0403_misfold_n)
   PAS_chr1-4_0403_folding → PAS_chr1-4_0403_misfolding  (nucleus)

9128. PAS_chr1-4_0403 Misfolding (PAS_chr1-4_0403_degradation_misfolding_n)
   PAS_chr1-4_0403_misfolding → PAS_chr1-4_0403_subunit  (nucleus)

9129. PAS chr1-4 0490 ERAD misfold sec Kar2p complex (PAS_chr1-4_0490_misfold_ERAD_sec_Kar2p_complex)
   3 ATP + 3 H2O + PAS_chr1-4_0490 → 3 ADP + 3 Phosphate + 3 H+ + PAS_chr1-4_0490_misf  (endoplasmic reticulum)

9130. PAS_chr1-4_0490_ERAD2B
   PAS_chr1-4_0490_misf → PAS_chr1-4_0490_misf_G1  (endoplasmic reticulum)

9131. PAS_chr1-4_0490_ER no real function3 (PAS_chr1-4_0490_ERAD3B)
   PAS_chr1-4_0490_misf_G1 → PAS_chr1-4_0490_misf_G2  (endoplasmic reticulum)

9132. PAS_chr1-4_0490_ER no real function4 (PAS_chr1-4_0490_ERAD4B)
   PAS_chr1-4_0490_misf_G2 → PAS_chr1-4_0490_misf_G3  (endoplasmic reticulum)

9133. PAS chr1-4 0490 GPImisfoldII (PAS_chr1-4_0490_ERAD5B)
   PAS_chr1-4_0490_misf_G3 → PAS_chr1-4_0490_misf_G4  (endoplasmic reticulum)

9134. PAS_chr1-4_0490_Survaliancecplx formation of misfoled protein_Yos9p_Hrd3p_Hrd1p_Usa1p_Der1p (PAS_chr1-4_0490_ERADL_sec_Ubc6p_Ubc7p_Yos9p_Hrd1p_Hrd3p_Der1p_Usa1p_complex)
   PAS_chr1-4_0490_misf_G4 → PAS_chr1-4_0490_misf_G5  (endoplasmic reticulum)

9135. PAS_chr1-4_0490_cycle_accumulation
   PAS_chr1-4_0490_misf → PAS_chr1-4_0490_misf2  (endoplasmic reticulum)

9136. PAS chr1-4 0490 cycle accumulation sec acc kar2p complex (PAS_chr1-4_0490_cycle_accumulation_sec_acc_Kar2p_complex)
   30 ATP + 30 H2O + PAS_chr1-4_0490_misf2 → 30 ADP + 30 Phosphate + 30 H+ + PAS_chr1-4_0490_misfolding_acc  (endoplasmic reticulum)

9137. PAS chr1-4 0490 ERAD sec Dsk2p Rad23p Uba1p complex (PAS_chr1-4_0490_ERAD7C_sec_Dsk2p_Rad23p_Uba1p_complex)
   PAS_chr1-4_0490_misf_G6 → PAS_chr1-4_0490_misfolding  (cytoplasm)

9138. PAS_chr1-4_0490_degradation_misfolding_c
   PAS_chr1-4_0490_misfolding → PAS_chr1-4_0490_subunit  (cytoplasm)

9139. r_PAS_chr1-4_0490_subunit_degradation
   126 H2O + 126 ATP + PAS_chr1-4_0490_subunit → 126 H+ + 126 Phosphate + L-Glutamine + 19 L-Glutamate + 126 ADP + 2 L-Methionine + 11 L-Serine + 15 L-Alanine + 8 L-Aspartate + 11 Glycine + 3 L-Asparagine + 2 L-Phenylalanine + 5 L-Lysine + 2 L-Threonine + 7 L-Leucine + 5 L-Valine + 3 L-Proline + 4 L-Isoleucine  (cytoplasm)

9140. PAS_chr1-4_0490_s_COPII_normal_ERGL1A_sec_Sec12p_Sar1p_Sec23p_Sec24p_Erv29p_Bet1p_Bos1p_complex Pre budding complex forming for soluble proteins (PAS_chr1-4_0490_COPII_normal_ERGL1A_sec_Sec12p_Sar1p_Sec23p_Sec24p_Erv29p_Bet1p_Bos1p_complex)
   H2O + GTP + PAS_chr1-4_0490 → Phosphate + H+ + GDP + PAS_chr1-4_0490_COP_coated  (endoplasmic reticulum)

9141. PAS_chr1-4_0490_s_COPII_normal_ERGL1A_sec_Sec12p_Sar1p_Shl23p_Lst1p_Erv29p_Bet1p_Bos1p_complex Pre budding complex forming for soluble proteins (PAS_chr1-4_0490_COPII_normal_ERGL1A_sec_Sec12p_Sar1p_Shl23p_Lst1p_Erv29p_Bet1p_Bos1p_complex)
   H2O + GTP + PAS_chr1-4_0490 → Phosphate + H+ + GDP + PAS_chr1-4_0490_COP_coated  (endoplasmic reticulum)

9142. PAS_chr1-4_0490 Mature (PAS_chr1-4_0490_Mature)
   PAS_chr1-4_0490 → PAS_chr1-4_0490_mature  (Golgi)

9143. PAS_chr1-4_0493 folding into n (PAS_chr1-4_0493_folding_n)
   PAS_chr1-4_0493_peptide → PAS_chr1-4_0493_folding  (nucleus)

9144. PAS_chr1-4_0493 Misfolding (PAS_chr1-4_0493_misfold_n)
   PAS_chr1-4_0493_folding → PAS_chr1-4_0493_misfolding  (nucleus)

9145. PAS_chr1-4_0493 Misfolding (PAS_chr1-4_0493_degradation_misfolding_n)
   PAS_chr1-4_0493_misfolding → PAS_chr1-4_0493_subunit  (nucleus)

9146. PAS_chr1-4_0539 folding into n (PAS_chr1-4_0539_folding_n)
   PAS_chr1-4_0539_peptide → PAS_chr1-4_0539_folding  (nucleus)

9147. PAS_chr1-4_0539 Misfolding (PAS_chr1-4_0539_misfold_n)
   PAS_chr1-4_0539_folding → PAS_chr1-4_0539_misfolding  (nucleus)

9148. PAS_chr1-4_0539 Misfolding (PAS_chr1-4_0539_degradation_misfolding_n)
   PAS_chr1-4_0539_misfolding → PAS_chr1-4_0539_subunit  (nucleus)

9149. PAS_chr1-4_0592 folding into n (PAS_chr1-4_0592_folding_n)
   PAS_chr1-4_0592_peptide → PAS_chr1-4_0592_folding  (nucleus)

9150. PAS_chr1-4_0592 Misfolding (PAS_chr1-4_0592_misfold_n)
   PAS_chr1-4_0592_folding → PAS_chr1-4_0592_misfolding  (nucleus)

9151. PAS_chr1-4_0592 Misfolding (PAS_chr1-4_0592_degradation_misfolding_n)
   PAS_chr1-4_0592_misfolding → PAS_chr1-4_0592_subunit  (nucleus)

9152. PAS_chr1-4_0640 folding into n (PAS_chr1-4_0640_folding_n)
   PAS_chr1-4_0640_peptide → PAS_chr1-4_0640_folding  (nucleus)

9153. PAS_chr1-4_0640 Misfolding (PAS_chr1-4_0640_misfold_n)
   PAS_chr1-4_0640_folding → PAS_chr1-4_0640_misfolding  (nucleus)

9154. PAS_chr1-4_0640 Misfolding (PAS_chr1-4_0640_degradation_misfolding_n)
   PAS_chr1-4_0640_misfolding → PAS_chr1-4_0640_subunit  (nucleus)

9155. PAS_chr1-4_0642 folding into n (PAS_chr1-4_0642_folding_n)
   PAS_chr1-4_0642_peptide → PAS_chr1-4_0642_folding  (nucleus)

9156. PAS_chr1-4_0642 Misfolding (PAS_chr1-4_0642_misfold_n)
   PAS_chr1-4_0642_folding → PAS_chr1-4_0642_misfolding  (nucleus)

9157. PAS_chr1-4_0642 Misfolding (PAS_chr1-4_0642_degradation_misfolding_n)
   PAS_chr1-4_0642_misfolding → PAS_chr1-4_0642_subunit  (nucleus)

9158. PAS_chr1-4_0664 folding into n (PAS_chr1-4_0664_folding_n)
   PAS_chr1-4_0664_peptide → PAS_chr1-4_0664_folding  (nucleus)

9159. PAS_chr1-4_0664 Misfolding (PAS_chr1-4_0664_misfold_n)
   PAS_chr1-4_0664_folding → PAS_chr1-4_0664_misfolding  (nucleus)

9160. PAS_chr1-4_0664 Misfolding (PAS_chr1-4_0664_degradation_misfolding_n)
   PAS_chr1-4_0664_misfolding → PAS_chr1-4_0664_subunit  (nucleus)

9161. PAS_chr2-1_0030 folding into n (PAS_chr2-1_0030_folding_n)
   PAS_chr2-1_0030_peptide → PAS_chr2-1_0030_folding  (nucleus)

9162. PAS_chr2-1_0030 Misfolding (PAS_chr2-1_0030_misfold_n)
   PAS_chr2-1_0030_folding → PAS_chr2-1_0030_misfolding  (nucleus)

9163. PAS_chr2-1_0030 Misfolding (PAS_chr2-1_0030_degradation_misfolding_n)
   PAS_chr2-1_0030_misfolding → PAS_chr2-1_0030_subunit  (nucleus)

9164. PAS_chr2-1_0234 folding into n (PAS_chr2-1_0234_folding_n)
   PAS_chr2-1_0234_peptide → PAS_chr2-1_0234_folding  (nucleus)

9165. PAS_chr2-1_0234 Misfolding (PAS_chr2-1_0234_misfold_n)
   PAS_chr2-1_0234_folding → PAS_chr2-1_0234_misfolding  (nucleus)

9166. PAS_chr2-1_0234 Misfolding (PAS_chr2-1_0234_degradation_misfolding_n)
   PAS_chr2-1_0234_misfolding → PAS_chr2-1_0234_subunit  (nucleus)

9167. PAS_chr2-1_0245 folding into n (PAS_chr2-1_0245_folding_n)
   PAS_chr2-1_0245_peptide → PAS_chr2-1_0245_folding  (nucleus)

9168. PAS_chr2-1_0245 Misfolding (PAS_chr2-1_0245_misfold_n)
   PAS_chr2-1_0245_folding → PAS_chr2-1_0245_misfolding  (nucleus)

9169. PAS_chr2-1_0245 Misfolding (PAS_chr2-1_0245_degradation_misfolding_n)
   PAS_chr2-1_0245_misfolding → PAS_chr2-1_0245_subunit  (nucleus)

9170. PAS_chr2-1_0378 folding into n (PAS_chr2-1_0378_folding_n)
   PAS_chr2-1_0378_peptide → PAS_chr2-1_0378_folding  (nucleus)

9171. PAS_chr2-1_0378 Misfolding (PAS_chr2-1_0378_misfold_n)
   PAS_chr2-1_0378_folding → PAS_chr2-1_0378_misfolding  (nucleus)

9172. PAS_chr2-1_0378 Misfolding (PAS_chr2-1_0378_degradation_misfolding_n)
   PAS_chr2-1_0378_misfolding → PAS_chr2-1_0378_subunit  (nucleus)

9173. PAS_chr2-1_0481 folding into n (PAS_chr2-1_0481_folding_n)
   PAS_chr2-1_0481_peptide → PAS_chr2-1_0481_folding  (nucleus)

9174. Mach_Ribosome_complex_formation
   PAS_chr3_1091_folding [cytoplasm] + PAS_chr1-4_0471_folding [cytoplasm] + PAS_chr4_0524_folding [cytoplasm] + PAS_chr1-4_0589_folding [cytoplasm] + PAS_chr1-3_0115_folding [cytoplasm] + PAS_chr4_0246_folding [cytoplasm] + PAS_chr3_0762_folding [cytoplasm] + PAS_FragD_0014_folding [cytoplasm] + PAS_chr4_0094_folding [cytoplasm] + PAS_chr4_0211_folding [cytoplasm] + PAS_chr1-1_0439_folding [cytoplasm] + PAS_chr1-4_0422_folding [cytoplasm] + PAS_FragD_0013_folding [cytoplasm] + PAS_chr2-1_0584_folding [cytoplasm] + PAS_chr3_1200_folding [cytoplasm] + PAS_chr4_0456_folding [cytoplasm] + PAS_chr2-1_0481_folding [nucleus] + PAS_chr1-4_0491_folding [cytoplasm] + PAS_chr4_0414_folding [cytoplasm] + PAS_chr2-1_0779_folding [cytoplasm] + PAS_chr2-1_0783_folding [cytoplasm] + PAS_chr1-4_0353_folding [cytoplasm] + PAS_chr2-2_0257_folding [cytoplasm] + PAS_chr3_0596_folding [cytoplasm] + PAS_chr1-1_0076_folding [cytoplasm] + PAS_chr2-1_0482_folding [cytoplasm] + PAS_chr4_0348_folding [cytoplasm] + PAS_chr4_0292_folding [cytoplasm] + PAS_chr2-2_0326_folding [cytoplasm] + PAS_chr2-1_0362_folding [cytoplasm] + PAS_chr2-1_0634_folding [cytoplasm] + PAS_chr1-1_0283_folding [cytoplasm] + PAS_chr1-4_0235_folding [cytoplasm] + PAS_chr1-4_0504_folding [cytoplasm] + PAS_chr3_0290_folding [vacuolar membrane] + PAS_chr3_0722_folding [nucleus] + PAS_chr1-4_0063_folding [cytoplasm] + PAS_chr1-1_0183_folding [cytoplasm] + PAS_chr1-1_0219_folding [cytoplasm] + PAS_chr4_0107_folding [cytoplasm] + PAS_chr4_0139_folding [cytoplasm] + PAS_chr1-3_0034_folding [cytoplasm] + PAS_chr1-1_0345_folding [cytoplasm] + PAS_chr4_0131_folding [cytoplasm] + PAS_chr2-2_0229_folding [cytoplasm] + PAS_chr2-1_0022_folding [cytoplasm] + PAS_chr1-1_0216_folding [cytoplasm] + PAS_chr1-1_0382_folding [cytoplasm] + PAS_chr1-1_0236_folding [cytoplasm] + PAS_chr2-2_0054_folding [cytoplasm] + PAS_chr4_0669_folding [cytoplasm] + PAS_chr1-1_0189_folding [cytoplasm] + PAS_chr4_0413_folding [cytoplasm] + PAS_c131_0011_folding [cytoplasm] + PAS_chr2-1_0658_folding [cytoplasm] + PAS_chr4_0208_folding [cytoplasm] + PAS_chr2-2_0109_folding [cytoplasm] + PAS_chr1-4_0352_folding [cytoplasm] + PAS_chr3_0091_folding [cytoplasm] + PAS_chr3_0054_folding [cytoplasm] + PAS_chr1-4_0680_folding [cytoplasm] + PAS_chr4_0041_folding [cytoplasm] + PAS_chr1-3_0300_folding [cytoplasm] + PAS_chr2-1_0086_folding [cytoplasm] + PAS_chr4_0814_folding [cytoplasm] + PAS_chr4_0267_folding [cytoplasm] + AT250_GQ_6800282_folding [cytoplasm] + PAS_chr2-1_0728_folding [cytoplasm] + PAS_chr4_0374_folding [cytoplasm] + PAS_chr2-1_0087_folding [cytoplasm] + PAS_chr4_0180_folding [cytoplasm] + PAS_chr3_1057_folding [cytoplasm] + PAS_chr1-4_0275_folding [cytoplasm] + PAS_chr1-4_0239_folding [cytoplasm] + PAS_chr1-1_0302_folding [cytoplasm] + PAS_FragB_0036_folding [cytoplasm] + PAS_chr1-1_0337_folding [cytoplasm] + PAS_chr1-4_0412_folding [cytoplasm] + PAS_chr2-1_0483_folding [cytoplasm] + PAS_chr2-1_0486_folding [cytoplasm] + AT250_GQ_6804763_folding [cytoplasm] + PAS_chr3_0194_folding [cytoplasm] + PAS_chr3_0335_folding [cytoplasm] + PAS_chr1-3_0068_folding [cytoplasm] + PAS_chr4_0412_folding [cytoplasm] + PAS_chr4_0982_folding [cytoplasm] + PAS_chr1-4_0490_folding [cytoplasm] → Mach_Ribosome_complex [cytoplasm]

9175. PAS_chr2-1_0481 Misfolding (PAS_chr2-1_0481_misfold_n)
   PAS_chr2-1_0481_folding → PAS_chr2-1_0481_misfolding  (nucleus)

9176. PAS_chr2-1_0481 Misfolding (PAS_chr2-1_0481_degradation_misfolding_n)
   PAS_chr2-1_0481_misfolding → PAS_chr2-1_0481_subunit  (nucleus)

9177. PAS_chr2-1_0592 folding into n (PAS_chr2-1_0592_folding_n)
   PAS_chr2-1_0592_peptide → PAS_chr2-1_0592_folding  (nucleus)

9178. PAS_chr2-1_0592 Misfolding (PAS_chr2-1_0592_misfold_n)
   PAS_chr2-1_0592_folding → PAS_chr2-1_0592_misfolding  (nucleus)

9179. PAS_chr2-1_0592 Misfolding (PAS_chr2-1_0592_degradation_misfolding_n)
   PAS_chr2-1_0592_misfolding → PAS_chr2-1_0592_subunit  (nucleus)

9180. PAS_chr2-1_0606 folding into n (PAS_chr2-1_0606_folding_n)
   PAS_chr2-1_0606_peptide → PAS_chr2-1_0606_folding  (nucleus)

9181. PAS_chr2-1_0606 Misfolding (PAS_chr2-1_0606_misfold_n)
   PAS_chr2-1_0606_folding → PAS_chr2-1_0606_misfolding  (nucleus)

9182. PAS_chr2-1_0606 Misfolding (PAS_chr2-1_0606_degradation_misfolding_n)
   PAS_chr2-1_0606_misfolding → PAS_chr2-1_0606_subunit  (nucleus)

9183. PAS_chr2-1_0655 folding into n (PAS_chr2-1_0655_folding_n)
   PAS_chr2-1_0655_peptide → PAS_chr2-1_0655_folding  (nucleus)

9184. PAS_chr2-1_0655 Misfolding (PAS_chr2-1_0655_misfold_n)
   PAS_chr2-1_0655_folding → PAS_chr2-1_0655_misfolding  (nucleus)

9185. PAS_chr2-1_0655 Misfolding (PAS_chr2-1_0655_degradation_misfolding_n)
   PAS_chr2-1_0655_misfolding → PAS_chr2-1_0655_subunit  (nucleus)

9186. PAS_chr2-1_0680 folding into n (PAS_chr2-1_0680_folding_n)
   PAS_chr2-1_0680_peptide → PAS_chr2-1_0680_folding  (nucleus)

9187. PAS_chr2-1_0680 Misfolding (PAS_chr2-1_0680_misfold_n)
   PAS_chr2-1_0680_folding → PAS_chr2-1_0680_misfolding  (nucleus)

9188. PAS_chr2-1_0680 Misfolding (PAS_chr2-1_0680_degradation_misfolding_n)
   PAS_chr2-1_0680_misfolding → PAS_chr2-1_0680_subunit  (nucleus)

9189. PAS_chr2-1_0709 folding into n (PAS_chr2-1_0709_folding_n)
   PAS_chr2-1_0709_peptide → PAS_chr2-1_0709_folding  (nucleus)

9190. PAS_chr2-1_0709 Misfolding (PAS_chr2-1_0709_misfold_n)
   PAS_chr2-1_0709_folding → PAS_chr2-1_0709_misfolding  (nucleus)

9191. PAS_chr2-1_0709 Misfolding (PAS_chr2-1_0709_degradation_misfolding_n)
   PAS_chr2-1_0709_misfolding → PAS_chr2-1_0709_subunit  (nucleus)

9192. PAS_chr2-1_0725 folding into n (PAS_chr2-1_0725_folding_n)
   PAS_chr2-1_0725_peptide → PAS_chr2-1_0725_folding  (nucleus)

9193. PAS_chr2-1_0725 Misfolding (PAS_chr2-1_0725_misfold_n)
   PAS_chr2-1_0725_folding → PAS_chr2-1_0725_misfolding  (nucleus)

9194. PAS_chr2-1_0725 Misfolding (PAS_chr2-1_0725_degradation_misfolding_n)
   PAS_chr2-1_0725_misfolding → PAS_chr2-1_0725_subunit  (nucleus)

9195. PAS_chr2-1_0781 folding into n (PAS_chr2-1_0781_folding_n)
   PAS_chr2-1_0781_peptide → PAS_chr2-1_0781_folding  (nucleus)

9196. PAS_chr2-1_0781 Misfolding (PAS_chr2-1_0781_misfold_n)
   PAS_chr2-1_0781_folding → PAS_chr2-1_0781_misfolding  (nucleus)

9197. PAS_chr2-1_0781 Misfolding (PAS_chr2-1_0781_degradation_misfolding_n)
   PAS_chr2-1_0781_misfolding → PAS_chr2-1_0781_subunit  (nucleus)

9198. PAS_chr2-1_0861 folding into n (PAS_chr2-1_0861_folding_n)
   PAS_chr2-1_0861_peptide → PAS_chr2-1_0861_folding  (nucleus)

9199. PAS_chr2-1_0861 Misfolding (PAS_chr2-1_0861_misfold_n)
   PAS_chr2-1_0861_folding → PAS_chr2-1_0861_misfolding  (nucleus)

9200. PAS_chr2-1_0861 Misfolding (PAS_chr2-1_0861_degradation_misfolding_n)
   PAS_chr2-1_0861_misfolding → PAS_chr2-1_0861_subunit  (nucleus)

9201. PAS_chr2-1_0863 folding into n (PAS_chr2-1_0863_folding_n)
   PAS_chr2-1_0863_peptide → PAS_chr2-1_0863_folding  (nucleus)

9202. PAS_chr2-1_0863 Misfolding (PAS_chr2-1_0863_misfold_n)
   PAS_chr2-1_0863_folding → PAS_chr2-1_0863_misfolding  (nucleus)

9203. PAS_chr2-1_0863 Misfolding (PAS_chr2-1_0863_degradation_misfolding_n)
   PAS_chr2-1_0863_misfolding → PAS_chr2-1_0863_subunit  (nucleus)

9204. PAS_chr2-2_0045 folding into n (PAS_chr2-2_0045_folding_n)
   PAS_chr2-2_0045_peptide → PAS_chr2-2_0045_folding  (nucleus)

9205. PAS_chr2-2_0045 Misfolding (PAS_chr2-2_0045_misfold_n)
   PAS_chr2-2_0045_folding → PAS_chr2-2_0045_misfolding  (nucleus)

9206. PAS_chr2-2_0045 Misfolding (PAS_chr2-2_0045_degradation_misfolding_n)
   PAS_chr2-2_0045_misfolding → PAS_chr2-2_0045_subunit  (nucleus)

9207. PAS_chr2-2_0055 folding into n (PAS_chr2-2_0055_folding_n)
   PAS_chr2-2_0055_peptide → PAS_chr2-2_0055_folding  (nucleus)

9208. PAS_chr2-2_0055 Misfolding (PAS_chr2-2_0055_misfold_n)
   PAS_chr2-2_0055_folding → PAS_chr2-2_0055_misfolding  (nucleus)

9209. PAS_chr2-2_0055 Misfolding (PAS_chr2-2_0055_degradation_misfolding_n)
   PAS_chr2-2_0055_misfolding → PAS_chr2-2_0055_subunit  (nucleus)

9210. PAS_chr2-2_0099 folding into n (PAS_chr2-2_0099_folding_n)
   PAS_chr2-2_0099_peptide → PAS_chr2-2_0099_folding  (nucleus)

9211. PAS_chr2-2_0099 Misfolding (PAS_chr2-2_0099_misfold_n)
   PAS_chr2-2_0099_folding → PAS_chr2-2_0099_misfolding  (nucleus)

9212. PAS_chr2-2_0099 Misfolding (PAS_chr2-2_0099_degradation_misfolding_n)
   PAS_chr2-2_0099_misfolding → PAS_chr2-2_0099_subunit  (nucleus)

9213. PAS_chr2-2_0129 folding into n (PAS_chr2-2_0129_folding_n)
   PAS_chr2-2_0129_peptide → PAS_chr2-2_0129_folding  (nucleus)

9214. PAS_chr2-2_0129 Misfolding (PAS_chr2-2_0129_misfold_n)
   PAS_chr2-2_0129_folding → PAS_chr2-2_0129_misfolding  (nucleus)

9215. PAS_chr2-2_0129 Misfolding (PAS_chr2-2_0129_degradation_misfolding_n)
   PAS_chr2-2_0129_misfolding → PAS_chr2-2_0129_subunit  (nucleus)